Pathway: Mycolic acid biosynthesis - Acetobacter pasteurianus IFO 3283-03
KEGG pathway apf00074
Organism: Acetobacter pasteurianus IFO 3283-03 (Prokaryotes > Bacteria > Alphaproteobacteria > Acetobacter)
Genes are placed on KEGG's reference pathway by orthology. The organism may not use every step.
Class: Metabolism > Lipid metabolism

[Reactions]
Malonyl-CoA + Acyl-carrier protein => Malonyl-[acyl-carrier protein]. Malonyl-CoA + Acyl-carrier protein <=> CoA + Malonyl-[acyl-carrier protein] (R01626, EC 2.3.1.39). Catalysed by [acyl-carrier-protein] S-malonyltransferase: APA03_11760.
Apo-[acyl-carrier protein] => Acyl-carrier protein. CoA + Apo-[acyl-carrier protein] <=> Adenosine 3',5'-bisphosphate + Acyl-carrier protein (R01625, EC 2.7.8.7). Catalysed by holo-[acyl-carrier protein] synthase: APA03_06460.

[Other genes on the map]
APA03_11740: acyl carrier protein (ACP) [K02078]
APA03_16050: acyl carrier protein (ACP) [K02078]
